One subsystem of GCA_029023865.1 (dienerlab/2026_strain_course), a genome-scale metabolic model of an organism or community that the file does not name: 3 reactions and 2 genes.

1. L-glutamine:D-fructose-6-phosphate isomerase (deaminating), EC 2.6.1.16
   L-Glutamine + D-fructose-6-phosphate <-> L-Glutamate + D-Glucosamine phosphate  (cytosol)
   Genes: CP118969_1_1515

2. L-glutamine:D-fructose-6-phosphate isomerase (deaminating), EC 2.6.1.16
   L-Glutamine + 6-O-phosphonato-beta-D-fructofuranose <-> L-Glutamate + D-Glucosamine phosphate  (cytosol)
   Genes: CP118969_1_1515

3. D-Glucosamine 1-phosphate 1,6-phosphomutase, EC 5.4.2.10
   D-Glucosamine1-phosphate <-> D-Glucosamine phosphate  (cytosol)
   Genes: CP118969_1_427

Genes: CP118969_1_1515, CP118969_1_427

Subsystem: CMP-legionaminate biosynthesis I